A KEGG organism pathway
Organism: Lactococcus lactis subsp. lactis IO-1 (Prokaryotes > Bacteria > Bacilli > Lactococcus)
Genes are placed on KEGG's reference pathway by orthology. The organism may not use every step.

Genes
  secE (lilo_2087): preprotein translocase SecE subunit [K03073]
  secG (lilo_0890): protein-export protein SecG [K03075]
  secY (lilo_2060): preprotein translocase SecY subunit [K03076]
  ywaB (lilo_2113): preprotein translocase YajC subunit [K03210]
  ybdC (lilo_0092): preprotein translocase subunit YidC [K03217]
  yfgG (lilo_0456): preprotein translocase subunit [K03217]
  secA (lilo_0075): preprotein translocase SecA subunit [K03070; EC 7.4.2.8]
  ftsY (lilo_0750): cell division protein FtsY [K03110]
  ffh (lilo_1540): signal recognition particle protein Ffh [K03106; EC 3.6.5.4]
  traD (lilo_1156): conjugal transfer protein TraD [K03205; EC 7.4.2.8]

This pathway is Bacterial secretion system - Lactococcus lactis subsp. lactis IO-1.
KEGG pathway lls03070
Class: Environmental Information Processing > Membrane transport

Gram-negative bacteria secrete a wide range of proteins whose functions include biogenesis of organelles, such as pilli and flagella, nutrient acquisition, virulence, and efflux of drugs and other toxins. Six distinct secretion systems have been shown to mediate protein export through the inner and outer membranes of Gram-negative bacteria. These pathways are highly conserved throughout the Gram-negative bacterial species. In Gram-positive bacteria, secreted proteins are commonly translocated across the single membrane by the Sec pathway or the two-arginine (Tat) pathway.
